Microbial metabolism in diverse environments - Staphylococcus nepalensis (part 2 of 2)
KEGG pathway snl01120
Organism: Staphylococcus nepalensis (Prokaryotes > Bacteria > Bacilli > Staphylococcus)
Derived from the reference map by orthology, which does not show that the pathway is active here.

[Further reactions]
- Glycolate <=> Glyoxylate. Glycolate + NAD+ <=> Glyoxylate + NADH + H+ (R00717, EC 1.1.1.26). Catalysed by glyoxylate reductase: BJD96_10210.
- Pyruvate <=> Phosphoenolpyruvate. ATP + Pyruvate <=> ADP + Phosphoenolpyruvate (R00200, EC 2.7.1.40). Catalysed by pyruvate kinase: BJD96_05905.
- Phosphonoacetaldehyde <=> Acetaldehyde. Phosphonoacetaldehyde + H2O <=> Acetaldehyde + Orthophosphate (R00747, EC 3.11.1.1). Catalysed by phosphonoacetaldehyde hydrolase: BJD96_01520.
- Pyruvate <=> Acetyl-CoA. Pyruvate + CoA + NAD+ <=> Acetyl-CoA + CO2 + NADH + H+ (R00209, EC 1.2.1.104). Catalysed by pyruvate dehydrogenase E1 component subunit alpha: BJD96_09460; pyruvate dehydrogenase E1 component subunit beta: BJD96_09455; dihydrolipoyl dehydrogenase: BJD96_06760, BJD96_09445.
- Succinate semialdehyde <=> Succinate. Succinate semialdehyde + NAD+ + H2O <=> Succinate + NADH + H+ (R00713, EC 1.2.1.16). Catalysed by succinate-semialdehyde dehydrogenase / glutarate-semialdehyde dehydrogenase: gabD.
- Succinate semialdehyde <=> Succinate. Succinate semialdehyde + NADP+ + H2O <=> Succinate + NADPH + H+ (R00714, EC 1.2.1.16, 1.2.1.79). Catalysed by succinate-semialdehyde dehydrogenase / glutarate-semialdehyde dehydrogenase: gabD.
- L-Glutamate <=> L-Glutamine. 2 L-Glutamate + NADP+ <=> L-Glutamine + 2-Oxoglutarate + NADPH + H+ (R00114, EC 1.4.1.13). Catalysed by glutamate synthase (NADPH) large chain: BJD96_12780; glutamate synthase (NADPH) small chain: BJD96_12775.
- L-Glutamate <=> 2-Oxoglutarate. L-Glutamate + NAD+ + H2O <=> 2-Oxoglutarate + Ammonia + NADH + H+ (R00243, EC 1.4.1.2). Catalysed by glutamate dehydrogenase: BJD96_10070, BJD96_12140.
- 2-Oxoglutarate <=> Succinyl-CoA. 2-Oxoglutarate + CoA + NAD+ <=> Succinyl-CoA + CO2 + NADH + H+ (R08549, EC 1.2.1.105). Catalysed by 2-oxoglutarate dehydrogenase E1 component: BJD96_07195; dihydrolipoyl dehydrogenase: BJD96_06760, BJD96_09445; 2-oxoglutarate dehydrogenase E2 component (dihydrolipoamide succinyltransferase): BJD96_07200.
- 4-Aminobutanoate <=> Succinate semialdehyde. 4-Aminobutanoate + 2-Oxoglutarate <=> Succinate semialdehyde + L-Glutamate (R01648, EC 2.6.1.19). Catalysed by 4-aminobutyrate aminotransferase: BJD96_02170; 4-aminobutyrate aminotransferase / (S)-3-amino-2-methylpropionate transaminase / 5-aminovalerate transaminase: BJD96_01370.
- L-Glutamyl-tRNA(Glu) <=> (S)-4-Amino-5-oxopentanoate. L-Glutamyl-tRNA(Glu) + NADPH + H+ <=> (S)-4-Amino-5-oxopentanoate + tRNA(Glu) + NADP+ (R04109, EC 1.2.1.70). Catalysed by glutamyl-tRNA reductase: BJD96_06025.
- (S)-4-Amino-5-oxopentanoate <=> 5-Aminolevulinate. 5-Aminolevulinate <=> (S)-4-Amino-5-oxopentanoate (R02272, EC 5.4.3.8). Catalysed by glutamate-1-semialdehyde 2,1-aminomutase: BJD96_05045, BJD96_06050.
- 5-Aminolevulinate <=> Porphobilinogen. 2 5-Aminolevulinate <=> Porphobilinogen + 2 H2O (R00036, EC 4.2.1.24). Catalysed by porphobilinogen synthase: BJD96_06045.
- Porphobilinogen <=> Hydroxymethylbilane. 4 Porphobilinogen + H2O <=> Hydroxymethylbilane + 4 Ammonia (R00084, EC 2.5.1.61). Catalysed by hydroxymethylbilane synthase: BJD96_06035.
- Hydroxymethylbilane <=> Uroporphyrinogen III. Hydroxymethylbilane <=> Uroporphyrinogen III + H2O (R03165, EC 4.2.1.75). Catalysed by uroporphyrinogen-III synthase: BJD96_06040.
- Uroporphyrinogen III <=> Precorrin 2. 2 S-Adenosyl-L-methionine + Uroporphyrinogen III <=> 2 S-Adenosyl-L-homocysteine + Precorrin 2 (R03194, EC 2.1.1.107). Catalysed by uroporphyrin-III C-methyltransferase: BJD96_02805, BJD96_13515.
- 3-Phospho-D-glycerate <=> 3-Phosphonooxypyruvate. 3-Phospho-D-glycerate + NAD+ <=> 3-Phosphonooxypyruvate + NADH + H+ (R01513, EC 1.1.1.95). Catalysed by D-3-phosphoglycerate dehydrogenase / 2-oxoglutarate reductase: BJD96_05755.
- D-Ribose 5-phosphate <=> 5-Phospho-alpha-D-ribose 1-diphosphate. ATP + D-Ribose 5-phosphate <=> AMP + 5-Phospho-alpha-D-ribose 1-diphosphate (R01049, EC 2.7.6.1). Catalysed by ribose-phosphate pyrophosphokinase: BJD96_12615.
- D-Lysine <=> 6-Amino-2-oxohexanoate. D-Lysine + 2-Oxo acid <=> 6-Amino-2-oxohexanoate + D-Amino acid (R02851, EC 2.6.1.21). Catalysed by D-alanine transaminase: BJD96_05630.
- L-Serine <=> O-Acetyl-L-serine. L-Serine + Acetyl-CoA <=> O-Acetyl-L-serine + CoA (R00586, EC 2.3.1.30). Catalysed by serine O-acetyltransferase: BJD96_12390.
- Hydrogen sulfide + O-Acetyl-L-serine <=> Acetate + L-Cysteine. O-Acetyl-L-serine + Hydrogen sulfide <=> L-Cysteine + Acetate (R00897, EC 2.5.1.47). Catalysed by cysteine synthase: BJD96_12550.
- L-Serine <=> 5,10-Methylenetetrahydromethanopterin. L-Serine + 5,6,7,8-Tetrahydromethanopterin <=> 5,10-Methylenetetrahydromethanopterin + Glycine + H2O (R09099, EC 2.1.2.1). Catalysed by glycine hydroxymethyltransferase: BJD96_04235.
- 2-Phospho-D-glycerate <=> 3-Phospho-D-glycerate (R01518, EC 5.4.2.11, 5.4.2.12). Catalysed by 2,3-bisphosphoglycerate-dependent phosphoglycerate mutase: BJD96_02720, BJD96_13135; 2,3-bisphosphoglycerate-independent phosphoglycerate mutase: BJD96_10960.
- alpha-D-Glucose 6-phosphate <=> beta-D-Fructose 6-phosphate (R02740, EC 5.3.1.9). Catalysed by glucose-6-phosphate isomerase: BJD96_10050.
- Formate <=> CO2. Formate + NAD+ <=> H+ + CO2 + NADH (R00519, EC 1.17.1.9). Catalysed by formate dehydrogenase major subunit: BJD96_03335.
- 2,3-Dihydroxytoluene <=> 2-Hydroxy-6-keto-2,4-heptadienoate. 2,3-Dihydroxytoluene + Oxygen <=> 2-Hydroxy-6-keto-2,4-heptadienoate (R04089, EC 1.13.11.2). Catalysed by catechol 2,3-dioxygenase: BJD96_02275, BJD96_09070.
- S-(Hydroxymethyl)glutathione <=> S-Formylglutathione. S-(Hydroxymethyl)glutathione + NAD+ <=> S-Formylglutathione + NADH + H+ (R06983, EC 1.1.1.284). Catalysed by S-(hydroxymethyl)glutathione dehydrogenase / alcohol dehydrogenase: BJD96_07430.
- D-Gluconic acid <=> 6-Phospho-D-gluconate. ATP + D-Gluconic acid <=> ADP + 6-Phospho-D-gluconate (R01737, EC 2.7.1.12). Catalysed by gluconokinase: BJD96_02390.
- 2-Dehydro-3-deoxy-D-gluconate <=> (4S)-4,6-Dihydroxy-2,5-dioxohexanoate. 2-Dehydro-3-deoxy-D-gluconate + NAD+ <=> (4S)-4,6-Dihydroxy-2,5-dioxohexanoate + NADH + H+ (R01542, EC 1.1.1.127). Catalysed by 2-dehydro-3-deoxy-D-gluconate 5-dehydrogenase: BJD96_02400.
- L-Aspartate 4-semialdehyde <=> (2S,4S)-4-Hydroxy-2,3,4,5-tetrahydrodipicolinate. L-Aspartate 4-semialdehyde + Pyruvate <=> (2S,4S)-4-Hydroxy-2,3,4,5-tetrahydrodipicolinate + H2O (R10147, EC 4.3.3.7). Catalysed by 4-hydroxy-tetrahydrodipicolinate synthase: BJD96_07315.
- 3-Hydroxypimeloyl-CoA <=> 3-Oxopimeloyl-CoA. 3-Hydroxypimeloyl-CoA + NAD+ <=> 3-Oxopimeloyl-CoA + NADH + H+ (R05305, EC 1.1.1.35). Catalysed by 3-hydroxyacyl-CoA dehydrogenase: BJD96_13675.
- 3-Oxopimeloyl-CoA <=> Glutaryl-CoA. 3-Oxopimeloyl-CoA + CoA <=> Glutaryl-CoA + Acetyl-CoA (R05586, EC 2.3.1.16). Catalysed by acetyl-CoA acyltransferase: BJD96_13670.
- (S)-Allantoin <=> Allantoate. (S)-Allantoin + H2O <=> Allantoate (R02425, EC 3.5.2.5). Catalysed by allantoinase: BJD96_12955.
- Urea <=> HCO3- + Ammonia. Urea + 2 H2O <=> HCO3- + 2 Ammonia (R13420, EC 3.5.1.5). Catalysed by urease subunit alpha: BJD96_01770; urease subunit beta: BJD96_01775; urease subunit gamma: BJD96_01780.
- Ammonia <=> L-Glutamine. ATP + L-Glutamate + Ammonia <=> ADP + Orthophosphate + L-Glutamine (R00253, EC 6.3.1.2). Catalysed by glutamine synthetase: BJD96_08090.
- (S)-Ureidoglycolate <=> Oxalureate. (S)-Ureidoglycolate + NAD+ <=> Oxalureate + NADH + H+ (R02935, EC 1.1.1.350). Catalysed by ureidoglycolate dehydrogenase (NAD+): BJD96_12915, BJD96_12920.
- (S)-Ureidoglycolate <=> Oxalureate. (S)-Ureidoglycolate + NADP+ <=> Oxalureate + NADPH + H+ (R02936, EC 1.1.1.154). Catalysed by ureidoglycolate dehydrogenase (NAD+): BJD96_12915, BJD96_12920.
- Allantoate <=> (S)-Ureidoglycine. Allantoate + H2O <=> (S)-Ureidoglycine + Ammonia + CO2 (R02423, EC 3.5.3.9). Catalysed by allantoate deiminase: BJD96_12930.
- (S)-Ureidoglycine <=> (S)-Ureidoglycolate. (S)-Ureidoglycine + H2O <=> (S)-Ureidoglycolate + Ammonia (R05554, EC 3.5.3.26). Catalysed by (S)-ureidoglycine aminohydrolase: BJD96_12925.
- 3'-Phosphoadenylyl sulfate <=> Adenylyl sulfate. 3'-Phosphoadenylyl sulfate + H2O <=> Adenylyl sulfate + Orthophosphate (R00508, EC 3.1.3.7). Catalysed by bifunctional oligoribonuclease and PAP phosphatase NrnA: BJD96_05875.
- O-Succinyl-L-homoserine + Hydrogen sulfide <=> L-Homocysteine + Succinate (R01288, EC 2.5.1.48). Catalysed by cystathionine gamma-synthase: BJD96_13625.
- Hydrogen sulfide <=> Polysulfide. n Hydrogen sulfide + n Quinone <=> Polysulfide + n Hydroquinone (R10152, EC 1.8.5.4). Catalysed by sulfide:quinone oxidoreductase: BJD96_13375.
- Carbamoyl phosphate <=> Ammonia + CO2. ATP + Ammonia + HCO3- <=> ADP + Carbamoyl phosphate + H2O (R00150, EC 2.7.2.2). Catalysed by carbamate kinase: BJD96_12895.
- D-Glucose 1-phosphate <=> UDP-glucose. UTP + D-Glucose 1-phosphate <=> Diphosphate + UDP-glucose (R00289, EC 2.7.7.9). Catalysed by UTP--glucose-1-phosphate uridylyltransferase: BJD96_11380.
- (R)-Lactate <=> Pyruvate. (R)-Lactate + NAD+ <=> Pyruvate + NADH + H+ (R00704, EC 1.1.1.28). Catalysed by D-lactate dehydrogenase: BJD96_01920.
- Ethanol <=> Acetaldehyde. Ethanol + NAD+ <=> Acetaldehyde + NADH + H+ (R00754, EC 1.1.1.1). Catalysed by S-(hydroxymethyl)glutathione dehydrogenase / alcohol dehydrogenase: BJD96_07430.
- D-Fructose 1-phosphate <=> Glycerone phosphate. D-Fructose 1-phosphate <=> Glycerone phosphate + D-Glyceraldehyde (R02568, EC 4.1.2.13). Catalysed by fructose-bisphosphate aldolase, class I: BJD96_01395; fructose-bisphosphate aldolase, class II: BJD96_04175.
- alpha-D-Glucose <=> beta-D-Glucose (R01602, EC 5.1.3.3). Catalysed by aldose 1-epimerase: BJD96_03160.
- beta-D-Glucose <=> D-Glucono-1,5-lactone. beta-D-Glucose + NAD+ <=> D-Glucono-1,5-lactone + NADH + H+ (R01520, EC 1.1.1.47). Catalysed by glucose 1-dehydrogenase: BJD96_03605.
- beta-D-Glucose <=> D-Glucono-1,5-lactone. beta-D-Glucose + NADP+ <=> D-Glucono-1,5-lactone + NADPH + H+ (R01521, EC 1.1.1.47). Catalysed by glucose 1-dehydrogenase: BJD96_03605.
- beta-D-Glucose <=> beta-D-Glucose 6-phosphate. ATP + beta-D-Glucose <=> ADP + beta-D-Glucose 6-phosphate (R01600, EC 2.7.1.2). Catalysed by glucokinase: BJD96_06610.
- alpha-D-Glucose <=> alpha-D-Glucose 6-phosphate. ATP + alpha-D-Glucose <=> ADP + alpha-D-Glucose 6-phosphate (R01786, EC 2.7.1.2). Catalysed by glucokinase: BJD96_06610.
- D-Glucose 1-phosphate <=> alpha-D-Glucose 6-phosphate (R00959, EC 5.4.2.2). Catalysed by phosphoglucomutase: BJD96_09645.
- Benzoyl phosphate <=> Benzoate. Benzoyl phosphate + H2O <=> Benzoate + Orthophosphate (R01421, EC 3.6.1.7). Catalysed by acylphosphatase: BJD96_07275.
- D-Glucuronate <=> D-Fructuronate (R01482, EC 5.3.1.12). Catalysed by glucuronate isomerase: BJD96_02445, BJD96_12175.
- L-Homoserine <=> O-Phospho-L-homoserine. ATP + L-Homoserine <=> ADP + O-Phospho-L-homoserine (R01771, EC 2.7.1.39). Catalysed by homoserine kinase: BJD96_08020.
- O-Phospho-L-homoserine <=> L-Threonine. O-Phospho-L-homoserine + H2O <=> L-Threonine + Orthophosphate (R01466, EC 4.2.3.1). Catalysed by threonine synthase: BJD96_08025.
- L-Homoserine <=> L-Aspartate 4-semialdehyde. L-Homoserine + NAD+ <=> L-Aspartate 4-semialdehyde + NADH + H+ (R01773, EC 1.1.1.3). Catalysed by homoserine dehydrogenase: BJD96_08030.
- L-Homoserine <=> L-Aspartate 4-semialdehyde. L-Homoserine + NADP+ <=> L-Aspartate 4-semialdehyde + NADPH + H+ (R01775, EC 1.1.1.3). Catalysed by homoserine dehydrogenase: BJD96_08030.
- L-Homoserine <=> O-Succinyl-L-homoserine. Succinyl-CoA + L-Homoserine <=> CoA + O-Succinyl-L-homoserine (R01777, EC 2.3.1.46). Catalysed by homoserine O-acetyltransferase/O-succinyltransferase: BJD96_00060.
- L-Rhamnose <=> L-Rhamnulose (R02437, EC 5.3.1.14). Catalysed by L-rhamnose isomerase: BJD96_00395.
- L-Rhamnulose <=> L-Rhamnulose 1-phosphate. ATP + L-Rhamnulose <=> ADP + L-Rhamnulose 1-phosphate (R03014, EC 2.7.1.5). Catalysed by rhamnulokinase: BJD96_00390.
- L-Rhamnulose 1-phosphate <=> (S)-Lactaldehyde + Glycerone phosphate. L-Rhamnulose 1-phosphate <=> Glycerone phosphate + (S)-Lactaldehyde (R02263, EC 4.1.2.19). Catalysed by rhamnulose-1-phosphate aldolase: BJD96_00400.
- (S)-Lactaldehyde <=> (S)-Lactate. (S)-Lactaldehyde + NAD+ + H2O <=> (S)-Lactate + NADH + H+ (R01446, EC 1.2.1.22). Catalysed by lactaldehyde dehydrogenase / glycolaldehyde dehydrogenase: BJD96_00415, BJD96_02300.
- (S)-Lactate <=> Pyruvate. (S)-Lactate + NAD+ <=> Pyruvate + NADH + H+ (R00703, EC 1.1.1.27). Catalysed by L-lactate dehydrogenase: BJD96_01670, BJD96_05570.
- N-Succinyl-LL-2,6-diaminoheptanedioate <=> LL-2,6-Diaminoheptanedioate. N-Succinyl-LL-2,6-diaminoheptanedioate + H2O <=> Succinate + LL-2,6-Diaminoheptanedioate (R02734, EC 3.5.1.18). Catalysed by succinyl-diaminopimelate desuccinylase: BJD96_01545, BJD96_02135, BJD96_02225, BJD96_05625, BJD96_13470.
- meso-2,6-Diaminoheptanedioate <=> L-Lysine. meso-2,6-Diaminoheptanedioate <=> L-Lysine + CO2 (R00451, EC 4.1.1.20). Catalysed by diaminopimelate decarboxylase: BJD96_07290.
- Oxamate + Carbamoyl phosphate <=> Oxalureate. Carbamoyl phosphate + Oxamate <=> Orthophosphate + Oxalureate (R02937, EC 2.1.3.5). Catalysed by oxamate carbamoyltransferase subunit AllF: BJD96_12910.
- D-Fructose <=> D-Fructose 1-phosphate. Protein N(pi)-phospho-L-histidine + D-Fructose <=> Protein histidine + D-Fructose 1-phosphate (R03232, EC 2.7.1.202). Catalysed by fructose PTS system EIIBC or EIIC component: BJD96_11360.
- 2-Carboxy-2,5-dihydro-5-oxofuran-2-acetate <=> 2-Oxo-2,3-dihydrofuran-5-acetate. 2-Carboxy-2,5-dihydro-5-oxofuran-2-acetate <=> 2-Oxo-2,3-dihydrofuran-5-acetate + CO2 (R03470, EC 4.1.1.44). Catalysed by 4-carboxymuconolactone decarboxylase: BJD96_00765.
- D-Allose 6-phosphate <=> D-Allulose 6-phosphate (R09030, EC 5.3.1.6). Catalysed by ribose 5-phosphate isomerase B: BJD96_02950.
- 7-Methyl-3-oxo-6-octenoyl-CoA <=> 5-Methylhex-4-enoyl-CoA + Acetyl-CoA. 7-Methyl-3-oxo-6-octenoyl-CoA + CoA <=> 5-Methylhex-4-enoyl-CoA + Acetyl-CoA (R08091, EC 2.3.1.16). Catalysed by acetyl-CoA acyltransferase: BJD96_13670.
- 5-Methyl-3-oxo-4-hexenoyl-CoA <=> 3-Methylcrotonyl-CoA. 5-Methyl-3-oxo-4-hexenoyl-CoA + CoA <=> 3-Methylcrotonyl-CoA + Acetyl-CoA (R08095, EC 2.3.1.16). Catalysed by acetyl-CoA acyltransferase: BJD96_13670.
- 2-Aminoethylphosphonate <=> Phosphonoacetaldehyde. 2-Aminoethylphosphonate + Pyruvate <=> Phosphonoacetaldehyde + L-Alanine (R04152, EC 2.6.1.37). Catalysed by 2-aminoethylphosphonate-pyruvate transaminase: BJD96_01515.
- 2,3,4,5-Tetrahydrodipicolinate <=> (2S,4S)-4-Hydroxy-2,3,4,5-tetrahydrodipicolinate. 2,3,4,5-Tetrahydrodipicolinate + NAD+ + H2O <=> (2S,4S)-4-Hydroxy-2,3,4,5-tetrahydrodipicolinate + NADH + H+ (R04198, EC 1.17.1.8). Catalysed by 4-hydroxy-tetrahydrodipicolinate reductase: BJD96_07310.
- 2,3,4,5-Tetrahydrodipicolinate <=> (2S,4S)-4-Hydroxy-2,3,4,5-tetrahydrodipicolinate. 2,3,4,5-Tetrahydrodipicolinate + NADP+ + H2O <=> (2S,4S)-4-Hydroxy-2,3,4,5-tetrahydrodipicolinate + NADPH + H+ (R04199, EC 1.17.1.8). Catalysed by 4-hydroxy-tetrahydrodipicolinate reductase: BJD96_07310.
- 3-Sulfocatechol <=> 2-Hydroxymuconate. 3-Sulfocatechol + Oxygen + H2O <=> 2-Hydroxymuconate + Sulfite (R07795, EC 1.13.11.2). Catalysed by catechol 2,3-dioxygenase: BJD96_02275, BJD96_09070.
- Chloroacetaldehyde <=> Chloroacetic acid. Chloroacetaldehyde + NAD+ + H2O <=> Chloroacetic acid + NADH + H+ (R05286, EC 1.2.1.3). Catalysed by aldehyde dehydrogenase (NAD+): BJD96_00475, BJD96_04190, BJD96_07405, BJD96_13970.
- Chloroacetic acid <=> Glycolate. Chloroacetic acid + H2O <=> Glycolate + Hydrochloric acid (R05287, EC 3.8.1.2). Catalysed by 2-haloacid dehalogenase: BJD96_02220.
- trans-3-Chloro-2-propene-1-ol <=> trans-3-Chloroallyl aldehyde. trans-3-Chloro-2-propene-1-ol + NAD+ <=> trans-3-Chloroallyl aldehyde + NADH + H+ (R05233, EC 1.1.1.1). Catalysed by S-(hydroxymethyl)glutathione dehydrogenase / alcohol dehydrogenase: BJD96_07430.
- trans-3-Chloroallyl aldehyde <=> trans-3-Chloroacrylic acid. trans-3-Chloroallyl aldehyde + H2O <=> trans-3-Chloroacrylic acid + 2 H+ (R05237, EC 1.2.1.3). Catalysed by aldehyde dehydrogenase (NAD+): BJD96_00475, BJD96_04190, BJD96_07405, BJD96_13970.
- cis-3-Chloro-2-propene-1-ol <=> cis-3-Chloroallyl aldehyde. cis-3-Chloro-2-propene-1-ol + NAD+ <=> cis-3-Chloroallyl aldehyde + NADH + H+ (R05234, EC 1.1.1.1). Catalysed by S-(hydroxymethyl)glutathione dehydrogenase / alcohol dehydrogenase: BJD96_07430.
- cis-3-Chloroallyl aldehyde <=> cis-3-Chloroacrylic acid. cis-3-Chloroallyl aldehyde + H2O <=> cis-3-Chloroacrylic acid + 2 H+ (R05238, EC 1.2.1.3). Catalysed by aldehyde dehydrogenase (NAD+): BJD96_00475, BJD96_04190, BJD96_07405, BJD96_13970.
- 3-Vinylcatechol <=> 2-Hydroxy-6-oxoocta-2,4,7-trienoate. 3-Vinylcatechol + Oxygen <=> 2-Hydroxy-6-oxoocta-2,4,7-trienoate (R05404, EC 1.13.11.2). Catalysed by catechol 2,3-dioxygenase: BJD96_02275, BJD96_09070.
- Benzoylacetyl-CoA <=> Benzoyl-CoA. Benzoylacetyl-CoA + CoA <=> Benzoyl-CoA + Acetyl-CoA (R05506, EC 2.3.1.16). Catalysed by acetyl-CoA acyltransferase: BJD96_13670.
- 4-Chlorocatechol <=> 5-Chloro-2-hydroxymuconic semialdehyde. 4-Chlorocatechol + Oxygen <=> 5-Chloro-2-hydroxymuconic semialdehyde (R05406, EC 1.13.11.2). Catalysed by catechol 2,3-dioxygenase: BJD96_02275, BJD96_09070.
- Lactoyl-CoA <=> (S)-Lactate. Lactoyl-CoA + Acetate <=> (S)-Lactate + Acetyl-CoA (R05508, EC 2.8.3.1). Catalysed by propionate CoA-transferase: BJD96_13690.
- D-Mannonate <=> 2-Dehydro-3-deoxy-D-gluconate. D-Mannonate <=> 2-Dehydro-3-deoxy-D-gluconate + H2O (R05606, EC 4.2.1.8). Catalysed by mannonate dehydratase: BJD96_02450, BJD96_12170.
- 1-Hydroxymethylnaphthalene <=> 1-Naphthaldehyde. 1-Hydroxymethylnaphthalene + NAD+ <=> 1-Naphthaldehyde + NADH + H+ (R06917, EC 1.1.1.1). Catalysed by S-(hydroxymethyl)glutathione dehydrogenase / alcohol dehydrogenase: BJD96_07430.
- (2-Naphthyl)methanol <=> 2-Naphthaldehyde. (2-Naphthyl)methanol + NAD+ <=> 2-Naphthaldehyde + NADH + H+ (R06927, EC 1.1.1.1). Catalysed by S-(hydroxymethyl)glutathione dehydrogenase / alcohol dehydrogenase: BJD96_07430.
- scyllo-Inositol <=> 2,4,6/3,5-Pentahydroxycyclohexanone. scyllo-Inositol + NADP+ <=> 2,4,6/3,5-Pentahydroxycyclohexanone + NADPH + H+ (R09954, EC 1.1.1.-). Catalysed by scyllo-inositol 2-dehydrogenase (NADP+): BJD96_01280.
- Methanesulfonic acid <=> Sulfite. Methanesulfonic acid + Reduced FMN + Oxygen <=> FMN + Sulfite + H2O + Formaldehyde (R10206, EC 1.14.14.34, 1.14.14.5). Catalysed by FMN reductase: BJD96_01100, BJD96_01550.
- Oxamate <=> Ammonia + Oxalate. Oxamate + H2O <=> Oxalate + Ammonia (R11617, EC 3.5.1.126). Catalysed by oxamate amidohydrolase: BJD96_13000.
- 3,24-Dioxocholest-4-en-26-oyl-CoA <=> 3-Oxochol-4-en-24-oyl-CoA. 3,24-Dioxocholest-4-en-26-oyl-CoA + CoA <=> 3-Oxochol-4-en-24-oyl-CoA + Propanoyl-CoA (R13467, EC 2.3.1.16). Catalysed by acetyl-CoA acyltransferase: BJD96_13670.
- 3,22-Dioxochol-4-en-24-oyl-CoA <=> 3-Oxopregnene-20-carboxyl-CoA. 3,22-Dioxochol-4-en-24-oyl-CoA + CoA <=> 3-Oxopregnene-20-carboxyl-CoA + Acetyl-CoA (R13471, EC 2.3.1.16). Catalysed by acetyl-CoA acyltransferase: BJD96_13670.
- 3-[(3aS,4S,5R,7aS)-5-Hydroxy-7a-methyl-1-oxooctahydro-1H-inden-4-yl]-3-oxopropanoyl-CoA <=> (3aS,4S,5R,7aS)-5-Hydroxy-7a-methyl-1-oxooctahydro-1H-indene-4-carboxyl-CoA + Acetyl-CoA. 3-[(3aS,4S,5R,7aS)-5-Hydroxy-7a-methyl-1-oxooctahydro-1H-inden-4-yl]-3-oxopropanoyl-CoA + CoA <=> (3aS,4S,5R,7aS)-5-Hydroxy-7a-methyl-1-oxooctahydro-1H-indene-4-carboxyl-CoA + Acetyl-CoA (R13479, EC 2.3.1.16). Catalysed by acetyl-CoA acyltransferase: BJD96_13670.
- 9-Carboxy-6-methyl-3,7-dioxononanoyl-CoA <=> 7-Carboxy-4-methyl-5-oxoheptanoyl-CoA. 9-Carboxy-6-methyl-3,7-dioxononanoyl-CoA + CoA <=> 7-Carboxy-4-methyl-5-oxoheptanoyl-CoA + Acetyl-CoA (R13483, EC 2.3.1.16). Catalysed by acetyl-CoA acyltransferase: BJD96_13670.

[Modules complete in this genome]
- Formaldehyde assimilation, ribulose monophosphate pathway (M00345)
- Pentose phosphate pathway, oxidative phase, glucose-6P => ribulose-5P (M00006)
- Assimilatory sulfate reduction, sulfate => H2S (M00176)
- Phosphate acetyltransferase-acetate kinase pathway, acetyl-CoA => acetate (M00579)
- Pentose phosphate pathway, archaea, fructose-6P => ribose-5P (M00580)
